De Novo Triacylglycerol Biosynthesis TG(i-22:0/10:0/i-17:0) (PW150439)

Organism: Mus musculus
Category: Metabolic
Propagated by homology from PW042506

Description:
A triglyceride (TG, triacylglycerol, TAG, or triacylglyceride) is an ester derived from glycerol and three fatty acids. Triglycerides are the main constituents of body fat in humans and other animals, as well as vegetable fat. They are also present in the blood to enable the bidirectional transference of adipose fat and blood glucose from the liver, and are a major component of human skin oils. (Wikipedia) De novo biosynthesis of triglycerides is also known as the phosphatidic acid pathway, and it is mainly associated with the liver and adipose tissue. All membrane-localized enzymes are coloured dark green in the image. First, dihydroxyacetone phosphate (or glycerone phosphate) from glycolysis is used by the cytosolic enzyme glycerol-3-phosphate dehydrogenase [NAD(+)] to synthesize sn-glycerol 3-phosphate. Second, the mitochondrial outer membrane enzyme glycerol-3-phosphate acyltransferase esterifies an acyl-group to the sn-1 position of sn-glycerol 3-phosphate to form 1-acyl-sn-glycerol 3-phosphate (lysophosphatidic acid or LPA). The next three steps are localized to the endoplasmic reticulum membrane. The enzyme 1-acyl-sn-glycerol-3-phosphate acyltransferase converts LPA into phosphatidic acid (1,2-diacyl-sn-glycerol 3-phosphate) by esterifying an acyl-group to the sn-2 position of the glycerol backbone. Next, magnesium-dependent phosphatidate phosphatase catalyzes the conversion of phosphatidic acid into diacylglycerol. Last, the enzyme diacylglycerol O-acyltransferase synthesizes triacylglycerol from diacylglycerol and a fatty acyl-CoA.

Proteins:
Glycerol-3-phosphate dehydrogenase [NAD(+)], cytoplasmic (Gpd1, P13707)

Metabolites:
Coenzyme A; Decanoyl-CoA; DG(i-22:0/10:0/0:0); Dihydroxyacetone phosphate; Glycerol 3-phosphate; Hydrogen Ion; Isodocosanoyl-CoA; Isoheptadecanoyl-CoA; LysoPA(i-22:0/0:0); NAD; NADH; PA(i-22:0/10:0); Phosphate; TG(i-22:0/10:0/i-17:0); Water

Reactions among these elements:
1. Dihydroxyacetone phosphate + NADH => Glycerol 3-phosphate + NAD; catalysed by Glycerol-3-phosphate dehydrogenase [NAD(+)], cytoplasmic (Gpd1)
2. Isodocosanoyl-CoA + Glycerol 3-phosphate => Coenzyme A + LysoPA(i-22:0/0:0); catalysed by Glycerol-3-phosphate acyltransferase (Gpam)
3. LysoPA(i-22:0/0:0) + Decanoyl-CoA => Coenzyme A + PA(i-22:0/10:0); catalysed by 1-Acyl-sn-glycerol-3-phosphate acyltransferase
4. PA(i-22:0/10:0) + Water => DG(i-22:0/10:0/0:0) + Phosphate; catalysed by Phosphatidate phosphatase
5. DG(i-22:0/10:0/0:0) + Isoheptadecanoyl-CoA => TG(i-22:0/10:0/i-17:0) + Coenzyme A; catalysed by Diacylglycerol O-acyltransferase